A KEGG organism pathway
Organism: Alicyclobacillus acidoterrestris (Prokaryotes > Bacteria > Bacilli > Alicyclobacillus) (part 2 of 8)
Genes are placed on KEGG's reference pathway by orthology. The organism may not use every step.

Reaction sequence 8:
2) 4-Phospho-L-aspartate <=> L-Aspartate 4-semialdehyde. L-Aspartate 4-semialdehyde + Orthophosphate + NADP+ <=> 4-Phospho-L-aspartate + NADPH + H+ (R02291, EC 1.2.1.11). Catalysed by aspartate-semialdehyde dehydrogenase: K1I37_10340.
3) L-Aspartate 4-semialdehyde <=> (2S,4S)-4-Hydroxy-2,3,4,5-tetrahydrodipicolinate. L-Aspartate 4-semialdehyde + Pyruvate <=> (2S,4S)-4-Hydroxy-2,3,4,5-tetrahydrodipicolinate + H2O (R10147, EC 4.3.3.7). Catalysed by 4-hydroxy-tetrahydrodipicolinate synthase: dapA (K1I37_10350).
4) (2S,4S)-4-Hydroxy-2,3,4,5-tetrahydrodipicolinate <=> 2,3,4,5-Tetrahydrodipicolinate. 2,3,4,5-Tetrahydrodipicolinate + NAD+ + H2O <=> (2S,4S)-4-Hydroxy-2,3,4,5-tetrahydrodipicolinate + NADH + H+ (R04198, EC 1.17.1.8). Catalysed by 4-hydroxy-tetrahydrodipicolinate reductase: dapB (K1I37_11475). Alternatively: 2,3,4,5-Tetrahydrodipicolinate + NADP+ + H2O <=> (2S,4S)-4-Hydroxy-2,3,4,5-tetrahydrodipicolinate + NADPH + H+ (R04199, EC 1.17.1.8). Catalysed by 4-hydroxy-tetrahydrodipicolinate reductase: dapB.
5) 2,3,4,5-Tetrahydrodipicolinate <=> N-Succinyl-2-L-amino-6-oxoheptanedioate. Succinyl-CoA + 2,3,4,5-Tetrahydrodipicolinate + H2O <=> CoA + N-Succinyl-2-L-amino-6-oxoheptanedioate (R04365, EC 2.3.1.117). Catalysed by 2,3,4,5-tetrahydropyridine-2,6-dicarboxylate N-succinyltransferase: dapD (K1I37_02615).
6) N-Succinyl-2-L-amino-6-oxoheptanedioate <=> N-Succinyl-LL-2,6-diaminoheptanedioate. N-Succinyl-LL-2,6-diaminoheptanedioate + 2-Oxoglutarate <=> N-Succinyl-2-L-amino-6-oxoheptanedioate + L-Glutamate (R04475, EC 2.6.1.17). Catalysed by acetylornithine/N-succinyldiaminopimelate aminotransferase: K1I37_08855.
7) N-Succinyl-LL-2,6-diaminoheptanedioate <=> LL-2,6-Diaminoheptanedioate. N-Succinyl-LL-2,6-diaminoheptanedioate + H2O <=> Succinate + LL-2,6-Diaminoheptanedioate (R02734, EC 3.5.1.18). Catalysed by succinyl-diaminopimelate desuccinylase: pepV (K1I37_11865).
8) LL-2,6-Diaminoheptanedioate <=> meso-2,6-Diaminoheptanedioate (R02735, EC 5.1.1.7). Catalysed by diaminopimelate epimerase: dapF (K1I37_13040).
9) meso-2,6-Diaminoheptanedioate <=> L-Lysine. meso-2,6-Diaminoheptanedioate <=> L-Lysine + CO2 (R00451, EC 4.1.1.20). Catalysed by diaminopimelate decarboxylase: lysA (K1I37_05335).

Reaction sequence 9:
1) Chorismate <=> Isochorismate (R01717, EC 5.4.4.2). Catalysed by menaquinone-specific isochorismate synthase: K1I37_13170.
2) Isochorismate <=> 2-Succinyl-5-enolpyruvyl-6-hydroxy-3-cyclohexene-1-carboxylate. Isochorismate + 2-Oxoglutarate <=> 2-Succinyl-5-enolpyruvyl-6-hydroxy-3-cyclohexene-1-carboxylate + CO2 (R08165, EC 2.2.1.9). Catalysed by 2-succinyl-5-enolpyruvyl-6-hydroxy-3-cyclohexene-1-carboxylate synthase: menD (K1I37_13165).
3) 2-Succinyl-5-enolpyruvyl-6-hydroxy-3-cyclohexene-1-carboxylate <=> (1R,6R)-6-Hydroxy-2-succinylcyclohexa-2,4-diene-1-carboxylate. 2-Succinyl-5-enolpyruvyl-6-hydroxy-3-cyclohexene-1-carboxylate <=> (1R,6R)-6-Hydroxy-2-succinylcyclohexa-2,4-diene-1-carboxylate + Pyruvate (R08166, EC 4.2.99.20). Catalysed by 2-succinyl-6-hydroxy-2,4-cyclohexadiene-1-carboxylate synthase: menH (K1I37_13160).
4) (1R,6R)-6-Hydroxy-2-succinylcyclohexa-2,4-diene-1-carboxylate <=> 2-Succinylbenzoate. 2-Succinylbenzoate + H2O <=> (1R,6R)-6-Hydroxy-2-succinylcyclohexa-2,4-diene-1-carboxylate (R04031, EC 4.2.1.113). Catalysed by o-succinylbenzoate synthase: menC (K1I37_04440).
5) 2-Succinylbenzoate <=> 2-Succinylbenzoyl-CoA. ATP + 2-Succinylbenzoate + CoA <=> AMP + Diphosphate + 2-Succinylbenzoyl-CoA (R04030, EC 6.2.1.26). Catalysed by o-succinylbenzoate---CoA ligase: K1I37_13175.
6) 2-Succinylbenzoyl-CoA <=> 1,4-Dihydroxy-2-naphthoyl-CoA. 2-Succinylbenzoyl-CoA <=> 1,4-Dihydroxy-2-naphthoyl-CoA + H2O (R07263, EC 4.1.3.36). Catalysed by naphthoate synthase: menB (K1I37_13180).
7) 1,4-Dihydroxy-2-naphthoyl-CoA <=> 1,4-Dihydroxy-2-naphthoate. 1,4-Dihydroxy-2-naphthoyl-CoA + H2O <=> 1,4-Dihydroxy-2-naphthoate + CoA (R07262, EC 3.1.2.28). Catalysed by 1,4-dihydroxy-2-naphthoyl-CoA hydrolase: K1I37_08100.
8) 1,4-Dihydroxy-2-naphthoate + all-trans-Polyprenyl diphosphate <=> Demethylmenaquinol. all-trans-Polyprenyl diphosphate + 1,4-Dihydroxy-2-naphthoate <=> Demethylmenaquinol + Diphosphate + CO2 (R10757, EC 2.5.1.74). Catalysed by 1,4-dihydroxy-2-naphthoate polyprenyltransferase: K1I37_13185.
9) Demethylmenaquinol <=> Menaquinol. Demethylmenaquinol + S-Adenosyl-L-methionine <=> Menaquinol + S-Adenosyl-L-homocysteine (R09736, EC 2.1.1.163). Catalysed by demethylmenaquinone methyltransferase / 2-methoxy-6-polyprenyl-1,4-benzoquinol methylase: K1I37_11755.

Reaction sequence 10 (genes listed for only part of it):
1) L-Aspartate <=> 4-Phospho-L-aspartate. Reaction R00480 (K1I37_08885, dapG), as in step 1 of reaction sequence 8.
2) 4-Phospho-L-aspartate <=> L-Aspartate 4-semialdehyde. Reaction R02291 (K1I37_10340), as in step 2 of reaction sequence 8.
3) L-Aspartate 4-semialdehyde <=> L-Homoserine. L-Homoserine + NAD+ <=> L-Aspartate 4-semialdehyde + NADH + H+ (R01773, EC 1.1.1.3). Catalysed by homoserine dehydrogenase: K1I37_10895, K1I37_17080. Alternatively: L-Homoserine + NADP+ <=> L-Aspartate 4-semialdehyde + NADPH + H+ (R01775, EC 1.1.1.3). Catalysed by homoserine dehydrogenase: K1I37_10895, K1I37_17080.
4) L-Homoserine <=> O-Succinyl-L-homoserine. Succinyl-CoA + L-Homoserine <=> CoA + O-Succinyl-L-homoserine (R01777, EC 2.3.1.46). Catalysed by homoserine O-succinyltransferase/O-acetyltransferase: metA (K1I37_13670).
5) O-Succinyl-L-homoserine <=> L-Cystathionine. O-Succinyl-L-homoserine + L-Cysteine <=> L-Cystathionine + Succinate (R03260, EC 2.5.1.48). Catalysed by cystathionine gamma-synthase: K1I37_07125.
6) From the product of step 3: L-Homoserine <=> O-Phospho-L-homoserine. ATP + L-Homoserine <=> ADP + O-Phospho-L-homoserine (R01771, EC 2.7.1.39). Catalysed by homoserine kinase: thrB (K1I37_08090).
7) O-Phospho-L-homoserine <=> L-Cystathionine. Reaction R13363. No gene is listed for this step.
8) L-Cystathionine <=> L-Homocysteine. L-Cystathionine + H2O <=> L-Homocysteine + Ammonia + Pyruvate (R01286, EC 4.4.1.13). Catalysed by cysteine-S-conjugate beta-lyase: K1I37_12640.
9) L-Homocysteine <=> L-Methionine. 5-Methyltetrahydrofolate + L-Homocysteine <=> Tetrahydrofolate + L-Methionine (R00946, EC 2.1.1.13). Catalysed by 5-methyltetrahydrofolate--homocysteine methyltransferase: metH (K1I37_10850); methionine synthase / methylenetetrahydrofolate reductase (NADH): K1I37_10855.

Reaction sequence 11:
1) D-Glyceraldehyde 3-phosphate + Pyruvate <=> 1-Deoxy-D-xylulose 5-phosphate. Pyruvate + D-Glyceraldehyde 3-phosphate <=> 1-Deoxy-D-xylulose 5-phosphate + CO2 (R05636, EC 2.2.1.7). Catalysed by 1-deoxy-D-xylulose-5-phosphate synthase: dxs (K1I37_12215), dxs (K1I37_18780).
2) 1-Deoxy-D-xylulose 5-phosphate <=> 2-C-Methyl-D-erythritol 4-phosphate. 2-C-Methyl-D-erythritol 4-phosphate + NADP+ <=> 1-Deoxy-D-xylulose 5-phosphate + NADPH + H+ (R05688, EC 1.1.1.267). Catalysed by 1-deoxy-D-xylulose-5-phosphate reductoisomerase: K1I37_10240.
3) 2-C-Methyl-D-erythritol 4-phosphate <=> 4-(Cytidine 5'-diphospho)-2-C-methyl-D-erythritol. 2-C-Methyl-D-erythritol 4-phosphate + CTP <=> 4-(Cytidine 5'-diphospho)-2-C-methyl-D-erythritol + Diphosphate (R05633, EC 2.7.7.60). Catalysed by 2-C-methyl-D-erythritol 4-phosphate cytidylyltransferase: K1I37_01560.
4) 4-(Cytidine 5'-diphospho)-2-C-methyl-D-erythritol <=> 2-Phospho-4-(cytidine 5'-diphospho)-2-C-methyl-D-erythritol. 4-(Cytidine 5'-diphospho)-2-C-methyl-D-erythritol + ATP <=> 2-Phospho-4-(cytidine 5'-diphospho)-2-C-methyl-D-erythritol + ADP (R05634, EC 2.7.1.148). Catalysed by 4-diphosphocytidyl-2-C-methyl-D-erythritol kinase: ispE (K1I37_01320).
5) 2-Phospho-4-(cytidine 5'-diphospho)-2-C-methyl-D-erythritol <=> 2-C-Methyl-D-erythritol 2,4-cyclodiphosphate. 2-Phospho-4-(cytidine 5'-diphospho)-2-C-methyl-D-erythritol <=> 2-C-Methyl-D-erythritol 2,4-cyclodiphosphate + CMP (R05637, EC 4.6.1.12). Catalysed by 2-C-methyl-D-erythritol 2,4-cyclodiphosphate synthase: ispF (K1I37_01565).
6) 2-C-Methyl-D-erythritol 2,4-cyclodiphosphate <=> 1-Hydroxy-2-methyl-2-butenyl 4-diphosphate. 2-C-Methyl-D-erythritol 2,4-cyclodiphosphate + 2 Reduced ferredoxin <=> 1-Hydroxy-2-methyl-2-butenyl 4-diphosphate + H2O + 2 Oxidized ferredoxin (R08689, EC 1.17.7.1). Catalysed by (E)-4-hydroxy-3-methylbut-2-enyl-diphosphate synthase: ispG (K1I37_07195). Alternatively: 1-Hydroxy-2-methyl-2-butenyl 4-diphosphate + H2O + Oxidized flavodoxin <=> 2-C-Methyl-D-erythritol 2,4-cyclodiphosphate + Reduced flavodoxin (R10859, EC 1.17.7.3). Catalysed by (E)-4-hydroxy-3-methylbut-2-enyl-diphosphate synthase: ispG.
7) 1-Hydroxy-2-methyl-2-butenyl 4-diphosphate <=> Isopentenyl diphosphate. 1-Hydroxy-2-methyl-2-butenyl 4-diphosphate + 2 Reduced ferredoxin + 2 H+ <=> Isopentenyl diphosphate + 2 Oxidized ferredoxin + H2O (R05884, EC 1.17.7.4). Catalysed by 4-hydroxy-3-methylbut-2-en-1-yl diphosphate reductase: K1I37_07810.
8) Isopentenyl diphosphate <=> Dimethylallyl diphosphate (R01123, EC 5.3.3.2). Catalysed by isopentenyl-diphosphate Delta-isomerase: fni (K1I37_18775).

Reaction sequence 12:
1) L-Glutamyl-tRNA(Glu) <=> (S)-4-Amino-5-oxopentanoate. L-Glutamyl-tRNA(Glu) + NADPH + H+ <=> (S)-4-Amino-5-oxopentanoate + tRNA(Glu) + NADP+ (R04109, EC 1.2.1.70). Catalysed by glutamyl-tRNA reductase: hemA (K1I37_12570).
2) (S)-4-Amino-5-oxopentanoate <=> 5-Aminolevulinate. 5-Aminolevulinate <=> (S)-4-Amino-5-oxopentanoate (R02272, EC 5.4.3.8). Catalysed by glutamate-1-semialdehyde 2,1-aminomutase: hemL (K1I37_12545), K1I37_15640.
3) 5-Aminolevulinate <=> Porphobilinogen. 2 5-Aminolevulinate <=> Porphobilinogen + 2 H2O (R00036, EC 4.2.1.24). Catalysed by porphobilinogen synthase: hemB (K1I37_12550).
4) Porphobilinogen <=> Hydroxymethylbilane. 4 Porphobilinogen + H2O <=> Hydroxymethylbilane + 4 Ammonia (R00084, EC 2.5.1.61). Catalysed by hydroxymethylbilane synthase: hemC (K1I37_12560).
5) Hydroxymethylbilane <=> Uroporphyrinogen III. Hydroxymethylbilane <=> Uroporphyrinogen III + H2O (R03165, EC 4.2.1.75). Catalysed by uroporphyrinogen-III synthase: K1I37_04435, K1I37_12555; uroporphyrinogen III methyltransferase / synthase: cobA (K1I37_18640).
6) Uroporphyrinogen III <=> Coproporphyrinogen III. Uroporphyrinogen III <=> Coproporphyrinogen III + 4 CO2 (R03197, EC 4.1.1.37). Catalysed by uroporphyrinogen decarboxylase: hemE (K1I37_15955).
7) Coproporphyrinogen III <=> Coproporphyrin III. Coproporphyrinogen III + 3 Oxygen <=> Coproporphyrin III + 3 Hydrogen peroxide (R04178, EC 1.3.3.15). Catalysed by protoporphyrinogen/coproporphyrinogen III oxidase: hemG (K1I37_15965).
8) Coproporphyrin III <=> Fe-coproporphyrin III. Fe-coproporphyrin III + 2 H+ <=> Coproporphyrin III + Fe2+ (R11329, EC 4.99.1.9). Catalysed by protoporphyrin/coproporphyrin ferrochelatase: hemH (K1I37_15960).
9) Fe-coproporphyrin III <=> Heme. Fe-coproporphyrin III + 2 Hydrogen peroxide <=> Heme + 2 CO2 + 4 H2O (R11522, EC 1.3.98.5). Catalysed by hydrogen peroxide-dependent heme synthase: K1I37_12165.

Reaction sequence 13:
1) ADP <=> dADP. dADP + Thioredoxin disulfide + H2O <=> Thioredoxin + ADP (R02017, EC 1.17.4.1). Catalysed by ribonucleoside-diphosphate reductase alpha chain: K1I37_13000, K1I37_14885, nrdE (K1I37_19385); ribonucleoside-diphosphate reductase beta chain: nrdF (K1I37_19380).
2) dADP <=> dATP. ATP + dADP <=> ADP + dATP (R01137, EC 2.7.4.6). Catalysed by nucleoside-diphosphate kinase: ndk (K1I37_11745).
3) New starting compound: GDP <=> dGDP. dGDP + Thioredoxin disulfide + H2O <=> GDP + Thioredoxin (R02019, EC 1.17.4.1). Catalysed by ribonucleoside-diphosphate reductase alpha chain: K1I37_13000, K1I37_14885, nrdE; ribonucleoside-diphosphate reductase beta chain: nrdF.
4) dGDP <=> dGTP. ATP + dGDP <=> ADP + dGTP (R01857, EC 2.7.4.6). Catalysed by nucleoside-diphosphate kinase: ndk.
5) New starting compound: CDP <=> dCDP. dCDP + Thioredoxin disulfide + H2O <=> Thioredoxin + CDP (R02024, EC 1.17.4.1). Catalysed by ribonucleoside-diphosphate reductase alpha chain: K1I37_13000, K1I37_14885, nrdE; ribonucleoside-diphosphate reductase beta chain: nrdF.
6) dCDP <=> dCTP. ATP + dCDP <=> ADP + dCTP (R02326, EC 2.7.4.6). Catalysed by nucleoside-diphosphate kinase: ndk.
7) New starting compound: UDP <=> dUDP. dUDP + Thioredoxin disulfide + H2O <=> Thioredoxin + UDP (R02018, EC 1.17.4.1). Catalysed by ribonucleoside-diphosphate reductase alpha chain: K1I37_13000, K1I37_14885, nrdE; ribonucleoside-diphosphate reductase beta chain: nrdF.
8) dUDP <=> dUTP. ATP + dUDP <=> ADP + dUTP (R02331, EC 2.7.4.6). Catalysed by nucleoside-diphosphate kinase: ndk.

Reaction sequence 14:
1) L-Glutamyl-tRNA(Glu) <=> (S)-4-Amino-5-oxopentanoate. Reaction R04109 (hemA), as in step 1 of reaction sequence 12.
2) (S)-4-Amino-5-oxopentanoate <=> 5-Aminolevulinate. Reaction R02272 (hemL, K1I37_15640), as in step 2 of reaction sequence 12.
3) 5-Aminolevulinate <=> Porphobilinogen. Reaction R00036 (hemB), as in step 3 of reaction sequence 12.
4) Porphobilinogen <=> Hydroxymethylbilane. Reaction R00084 (hemC), as in step 4 of reaction sequence 12.
5) Hydroxymethylbilane <=> Uroporphyrinogen III. Reaction R03165 (K1I37_04435, K1I37_12555, cobA), as in step 5 of reaction sequence 12.
6) Uroporphyrinogen III <=> Precorrin 2. 2 S-Adenosyl-L-methionine + Uroporphyrinogen III <=> 2 S-Adenosyl-L-homocysteine + Precorrin 2 (R03194, EC 2.1.1.107). Catalysed by uroporphyrin-III C-methyltransferase: cobA (K1I37_03310); uroporphyrinogen III methyltransferase / synthase: cobA.
7) Precorrin 2 <=> Sirohydrochlorin. Precorrin 2 + NAD+ <=> Sirohydrochlorin + NADH + H+ (R03947, EC 1.3.1.76). Catalysed by precorrin-2 dehydrogenase: K1I37_18655.
8) Sirohydrochlorin <=> Siroheme. Siroheme + 2 H+ <=> Fe2+ + Sirohydrochlorin (R02864, EC 4.99.1.4). Catalysed by sirohydrochlorin ferrochelatase: K1I37_18635.

Reaction sequence 15:
1) GTP <=> Formamidopyrimidine nucleoside triphosphate. GTP + H2O <=> Formamidopyrimidine nucleoside triphosphate (R00428, EC 3.5.4.16). Catalysed by GTP cyclohydrolase IA: folE (K1I37_03115), folE (K1I37_07645).
2) Formamidopyrimidine nucleoside triphosphate <=> 2,5-Diaminopyrimidine nucleoside triphosphate. Formamidopyrimidine nucleoside triphosphate + H2O <=> 2,5-Diaminopyrimidine nucleoside triphosphate + Formate (R05046, EC 3.5.4.16). Catalysed by GTP cyclohydrolase IA: folE.
3) 2,5-Diaminopyrimidine nucleoside triphosphate <=> 2,5-Diamino-6-(5'-triphosphoryl-3',4'-trihydroxy-2'-oxopentyl)-amino-4-oxopyrimidine (R05048, EC 3.5.4.16). Catalysed by GTP cyclohydrolase IA: folE.
4) 2,5-Diamino-6-(5'-triphosphoryl-3',4'-trihydroxy-2'-oxopentyl)-amino-4-oxopyrimidine <=> 7,8-Dihydroneopterin 3'-triphosphate. 7,8-Dihydroneopterin 3'-triphosphate + H2O <=> 2,5-Diamino-6-(5'-triphosphoryl-3',4'-trihydroxy-2'-oxopentyl)-amino-4-oxopyrimidine (R04639, EC 3.5.4.16). Catalysed by GTP cyclohydrolase IA: folE.
5) 7,8-Dihydroneopterin 3'-triphosphate <=> 6-Carboxy-5,6,7,8-tetrahydropterin. 7,8-Dihydroneopterin 3'-triphosphate + H2O <=> 6-Carboxy-5,6,7,8-tetrahydropterin + Acetaldehyde + Triphosphate (R09959, EC 4.1.2.50). Catalysed by 6-pyruvoyltetrahydropterin/6-carboxytetrahydropterin synthase: K1I37_03110, queD (K1I37_13615).
6) 6-Carboxy-5,6,7,8-tetrahydropterin <=> 7-Carboxy-7-carbaguanine. 6-Carboxy-5,6,7,8-tetrahydropterin <=> 7-Carboxy-7-carbaguanine + Ammonia (R10002, EC 4.3.99.3). Catalysed by 7-carboxy-7-deazaguanine synthase: K1I37_13620.
7) 7-Carboxy-7-carbaguanine <=> 7-Cyano-7-carbaguanine. 2 ATP + Ammonia + 7-Carboxy-7-carbaguanine <=> 2 AMP + 2 Diphosphate + 7-Cyano-7-carbaguanine (R09978, EC 6.3.4.20). Catalysed by 7-cyano-7-deazaguanine synthase: queC (K1I37_18240).
8) 7-Cyano-7-carbaguanine <=> 7-Aminomethyl-7-carbaguanine. 7-Aminomethyl-7-carbaguanine + 2 NADP+ <=> 7-Cyano-7-carbaguanine + 2 NADPH + 2 H+ (R07605, EC 1.7.1.13). Catalysed by 7-cyano-7-deazaguanine reductase: queF (K1I37_15710).

Reaction sequence 16:
1) D-Fructose 6-phosphate <=> D-Glucosamine 6-phosphate. L-Glutamine + D-Fructose 6-phosphate <=> L-Glutamate + D-Glucosamine 6-phosphate (R00768, EC 2.6.1.16). Catalysed by glutamine---fructose-6-phosphate transaminase (isomerizing): glmS (K1I37_01900).
2) D-Glucosamine 6-phosphate <=> alpha-D-Glucosamine 1-phosphate. alpha-D-Glucosamine 1-phosphate <=> D-Glucosamine 6-phosphate (R02060, EC 5.4.2.10). Catalysed by phosphoglucosamine mutase: glmM (K1I37_01895).
3) alpha-D-Glucosamine 1-phosphate <=> N-Acetyl-alpha-D-glucosamine 1-phosphate. Acetyl-CoA + alpha-D-Glucosamine 1-phosphate <=> CoA + N-Acetyl-alpha-D-glucosamine 1-phosphate (R05332, EC 2.3.1.157). Catalysed by bifunctional UDP-N-acetylglucosamine pyrophosphorylase / glucosamine-1-phosphate N-acetyltransferase: glmU (K1I37_01340).
4) N-Acetyl-alpha-D-glucosamine 1-phosphate <=> UDP-N-acetyl-alpha-D-glucosamine. UTP + N-Acetyl-alpha-D-glucosamine 1-phosphate <=> Diphosphate + UDP-N-acetyl-alpha-D-glucosamine (R00416, EC 2.7.7.23). Catalysed by bifunctional UDP-N-acetylglucosamine pyrophosphorylase / glucosamine-1-phosphate N-acetyltransferase: glmU.
5) UDP-N-acetyl-alpha-D-glucosamine <=> UDP-N-acetyl-3-(1-carboxyvinyl)-D-glucosamine. Phosphoenolpyruvate + UDP-N-acetyl-alpha-D-glucosamine <=> UDP-N-acetyl-3-(1-carboxyvinyl)-D-glucosamine + Orthophosphate (R00660, EC 2.5.1.7). Catalysed by UDP-N-acetylglucosamine 1-carboxyvinyltransferase: murA (K1I37_02915), murA (K1I37_09110).
6) UDP-N-acetyl-3-(1-carboxyvinyl)-D-glucosamine <=> UDP-N-acetylmuramate. UDP-N-acetylmuramate + NAD+ <=> UDP-N-acetyl-3-(1-carboxyvinyl)-D-glucosamine + NADH + H+ (R03191, EC 1.3.1.98). Catalysed by UDP-N-acetylmuramate dehydrogenase: murB (K1I37_09105). Alternatively: UDP-N-acetylmuramate + NADP+ <=> UDP-N-acetyl-3-(1-carboxyvinyl)-D-glucosamine + NADPH + H+ (R03192, EC 1.3.1.98). Catalysed by UDP-N-acetylmuramate dehydrogenase: murB.

Reaction sequence 17 (genes listed for only part of it):
1) Oxaloacetate + Propanoyl-CoA <=> 2-Methylcitrate. Reaction R00931. No gene is listed for this step.
2) 2-Methylcitrate <=> 2-Methyl-trans-aconitate. Reaction R11263. No gene is listed for this step.
3) 2-Methyl-trans-aconitate <=> (Z)-But-2-ene-1,2,3-tricarboxylate. Reaction R11264. No gene is listed for this step.
Alternative to steps 2-3: 2-Methylcitrate <=> (Z)-But-2-ene-1,2,3-tricarboxylate. 2-Methylcitrate <=> (Z)-But-2-ene-1,2,3-tricarboxylate + H2O (R04424, EC 4.2.1.79). Catalysed by 2-methylcitrate dehydratase: K1I37_17790.
4) (Z)-But-2-ene-1,2,3-tricarboxylate <=> (2S,3R)-3-Hydroxybutane-1,2,3-tricarboxylate. (2S,3R)-3-Hydroxybutane-1,2,3-tricarboxylate <=> (Z)-But-2-ene-1,2,3-tricarboxylate + H2O (R04425, EC 4.2.1.99). Catalysed by aconitate hydratase A / 2-methylisocitrate dehydratase: acnA.
5) (2S,3R)-3-Hydroxybutane-1,2,3-tricarboxylate <=> Succinate. (2S,3R)-3-Hydroxybutane-1,2,3-tricarboxylate <=> Pyruvate + Succinate (R00409, EC 4.1.3.30). Catalysed by methylisocitrate lyase: prpB (K1I37_17785).
6) Succinate <=> Fumarate. Reaction R02164 (sdhA, sdhB, K1I37_12675), as in step 8 of reaction sequence 2.
7) Fumarate <=> (S)-Malate. Reaction R01082 (K1I37_05340), as in step 9 of reaction sequence 2.
8) (S)-Malate <=> Oxaloacetate. Reaction R00342 (K1I37_15720, mdh), as in step 10 of reaction sequence 2. Alternatively: Reaction R00361 (K1I37_00620), as in step 10 of reaction sequence 2.

Reaction sequence 18:
1) Chorismate <=> Anthranilate. Chorismate + Ammonia <=> Anthranilate + Pyruvate + H2O (R00985, EC 4.1.3.27). Catalysed by anthranilate synthase component I: K1I37_08745; anthranilate synthase component II: K1I37_08740. Alternatively: Chorismate + L-Glutamine <=> Anthranilate + Pyruvate + L-Glutamate (R00986, EC 4.1.3.27). Catalysed by anthranilate synthase component I: K1I37_08745; anthranilate synthase component II: K1I37_08740.
2) Anthranilate <=> N-(5-Phospho-D-ribosyl)anthranilate. N-(5-Phospho-D-ribosyl)anthranilate + Diphosphate <=> Anthranilate + 5-Phospho-alpha-D-ribose 1-diphosphate (R01073, EC 2.4.2.18). Catalysed by anthranilate phosphoribosyltransferase: trpD (K1I37_11610).
3) N-(5-Phospho-D-ribosyl)anthranilate <=> 1-(2-Carboxyphenylamino)-1-deoxy-D-ribulose 5-phosphate (R03509, EC 5.3.1.24). Catalysed by phosphoribosylanthranilate isomerase: K1I37_11600.
4) 1-(2-Carboxyphenylamino)-1-deoxy-D-ribulose 5-phosphate <=> Indoleglycerol phosphate. 1-(2-Carboxyphenylamino)-1-deoxy-D-ribulose 5-phosphate <=> Indoleglycerol phosphate + CO2 + H2O (R03508, EC 4.1.1.48). Catalysed by indole-3-glycerol phosphate synthase: trpC (K1I37_11605).
5) Indoleglycerol phosphate <=> L-Tryptophan. L-Serine + Indoleglycerol phosphate <=> L-Tryptophan + D-Glyceraldehyde 3-phosphate + H2O (R02722, EC 4.2.1.20). Catalysed by tryptophan synthase alpha chain: trpA (K1I37_11590); tryptophan synthase beta chain: trpB (K1I37_11595).

Reaction sequence 19:
1) Uracil <=> 5,6-Dihydrouracil. 5,6-Dihydrouracil + NAD+ <=> Uracil + NADH + H+ (R00977, EC 1.3.1.1). Catalysed by dihydropyrimidine dehydrogenase (NAD+) subunit PreT: K1I37_05840; dihydropyrimidine dehydrogenase (NAD+) subunit PreA: preA (K1I37_05845).
2) 5,6-Dihydrouracil <=> 3-Ureidopropionate. 5,6-Dihydrouracil + H2O <=> 3-Ureidopropionate (R02269, EC 3.5.2.2). Catalysed by dihydropyrimidinase: hydA (K1I37_05835).
3) 3-Ureidopropionate <=> beta-Alanine. 3-Ureidopropionate + H2O <=> beta-Alanine + CO2 + Ammonia (R00905, EC 3.5.1.6). Catalysed by beta-ureidopropionase / N-carbamoyl-L-amino-acid hydrolase: K1I37_17600.
4) New starting compound: Thymine <=> (R)-5,6-Dihydrothymine. (R)-5,6-Dihydrothymine + NAD+ <=> Thymine + NADH + H+ (R11026, EC 1.3.1.1). Catalysed by dihydropyrimidine dehydrogenase (NAD+) subunit PreT: K1I37_05840; dihydropyrimidine dehydrogenase (NAD+) subunit PreA: preA.
5) (R)-5,6-Dihydrothymine <=> (R)-3-Ureidoisobutyrate. (R)-5,6-Dihydrothymine + H2O <=> (R)-3-Ureidoisobutyrate (R03055, EC 3.5.2.2). Catalysed by dihydropyrimidinase: hydA.
6) (R)-3-Ureidoisobutyrate <=> (R)-3-Amino-2-methylpropanoate. (R)-3-Ureidoisobutyrate + H2O <=> (R)-3-Amino-2-methylpropanoate + CO2 + Ammonia (R04666, EC 3.5.1.6). Catalysed by beta-ureidopropionase / N-carbamoyl-L-amino-acid hydrolase: K1I37_17600.

Reaction sequence 20:
1) UDP <=> dUDP. Reaction R02018 (K1I37_13000, K1I37_14885, nrdE, nrdF), as in step 7 of reaction sequence 13.
2) dUDP <=> dUTP. Reaction R02331 (ndk), as in step 8 of reaction sequence 13.
3) dUTP <=> dUMP. dUTP + H2O <=> dUMP + Diphosphate (R02100, EC 3.6.1.23). Catalysed by dUTP diphosphatase: dut (K1I37_10325), K1I37_14815.
4) dUMP <=> dTMP. 5,10-Methylenetetrahydrofolate + dUMP + NADPH + H+ <=> Tetrahydrofolate + dTMP + NADP+ (R06613, EC 2.1.1.148). Catalysed by thymidylate synthase (FAD): thyX (K1I37_15170).
5) dTMP <=> dTDP. ATP + dTMP <=> ADP + dTDP (R02094, EC 2.7.4.9). Catalysed by dTMP kinase: tmk (K1I37_01230).
6) dTDP <=> dTTP. ATP + dTDP <=> ADP + dTTP (R02093, EC 2.7.4.6). Catalysed by nucleoside-diphosphate kinase: ndk.

Reaction sequence 21:
1) IMP <=> Xanthosine 5'-phosphate. IMP + NAD+ + H2O <=> Xanthosine 5'-phosphate + NADH + H+ (R01130, EC 1.1.1.205). Catalysed by IMP dehydrogenase: guaB (K1I37_00075).
2) Xanthosine 5'-phosphate <=> GMP. ATP + Xanthosine 5'-phosphate + Ammonia <=> AMP + Diphosphate + GMP (R01230, EC 6.3.5.2). Catalysed by GMP synthase (glutamine-hydrolysing): guaA (K1I37_04095). Alternatively: ATP + Xanthosine 5'-phosphate + L-Glutamine + H2O <=> AMP + Diphosphate + GMP + L-Glutamate (R01231, EC 6.3.5.2). Catalysed by GMP synthase (glutamine-hydrolysing): guaA.
3) GMP <=> GDP. ATP + GMP <=> ADP + GDP (R00332, EC 2.7.4.8). Catalysed by guanylate kinase: gmk (K1I37_19800).
4) GDP <=> GTP. ATP + GDP <=> ADP + GTP (R00330, EC 2.7.4.6). Catalysed by nucleoside-diphosphate kinase: ndk.

Reaction sequence 22:
1) UMP <=> UDP. ATP + UMP <=> ADP + UDP (R00158, EC 2.7.4.22). Catalysed by uridylate kinase: pyrH (K1I37_10220).
2) UDP <=> UTP. ATP + UDP <=> ADP + UTP (R00156, EC 2.7.4.6). Catalysed by nucleoside-diphosphate kinase: ndk.
3) UTP <=> CTP. ATP + UTP + Ammonia <=> ADP + Orthophosphate + CTP (R00571, EC 6.3.4.2). Catalysed by CTP synthase: K1I37_02740. Alternatively: ATP + UTP + L-Glutamine + H2O <=> ADP + Orthophosphate + CTP + L-Glutamate (R00573, EC 6.3.4.2). Catalysed by CTP synthase: K1I37_02740.
4) CTP <=> CDP. ATP + CDP <=> ADP + CTP (R00570, EC 2.7.4.6). Catalysed by nucleoside-diphosphate kinase: ndk.

Reaction sequence 23:
1) L-Aspartate <=> Iminoaspartate. L-Aspartate + Oxygen <=> Iminoaspartate + Hydrogen peroxide (R00481, EC 1.4.3.16). Catalysed by L-aspartate oxidase: nadB (K1I37_17835).
2) Iminoaspartate <=> Quinolinate. Quinolinate + 2 H2O + Orthophosphate <=> Iminoaspartate + Glycerone phosphate (R04292, EC 2.5.1.72). Catalysed by quinolinate synthase: nadA (K1I37_17845).
3) Quinolinate <=> Nicotinate D-ribonucleotide. Nicotinate D-ribonucleotide + Diphosphate + CO2 <=> Quinolinate + 5-Phospho-alpha-D-ribose 1-diphosphate (R03348, EC 2.4.2.19). Catalysed by nicotinate-nucleotide pyrophosphorylase (carboxylating): K1I37_09625, nadC (K1I37_17840).
4) Nicotinate D-ribonucleotide <=> Deamino-NAD+. ATP + Nicotinate D-ribonucleotide <=> Diphosphate + Deamino-NAD+ (R03005, EC 2.7.7.18). Catalysed by nicotinate-nucleotide adenylyltransferase: nadD (K1I37_14710).
5) Deamino-NAD+ <=> NAD+. ATP + Deamino-NAD+ + Ammonia <=> AMP + Diphosphate + NAD+ (R00189, EC 6.3.1.5). Catalysed by NAD+ synthase: K1I37_16135.

Reaction sequence 24:
1) L-Valine <=> 3-Methyl-2-oxobutanoic acid. Reaction R01214 (ilvE), as in step 5 of reaction sequence 5.
2) 3-Methyl-2-oxobutanoic acid <=> 2-Dehydropantoate. 5,10-Methylenetetrahydrofolate + 3-Methyl-2-oxobutanoic acid + H2O <=> Tetrahydrofolate + 2-Dehydropantoate (R01226, EC 2.1.2.11). Catalysed by 3-methyl-2-oxobutanoate hydroxymethyltransferase: panB (K1I37_05270).
3) 2-Dehydropantoate <=> (R)-Pantoate. (R)-Pantoate + NADP+ <=> 2-Dehydropantoate + NADPH + H+ (R02472, EC 1.1.1.169). Catalysed by 2-dehydropantoate 2-reductase: K1I37_18490.
4) New starting compound: L-Aspartate <=> beta-Alanine. L-Aspartate <=> beta-Alanine + CO2 (R00489, EC 4.1.1.11). Catalysed by aspartate 1-decarboxylase: K1I37_05325, K1I37_15705.
5) (R)-Pantoate + beta-Alanine <=> Pantothenate. ATP + (R)-Pantoate + beta-Alanine <=> AMP + Diphosphate + Pantothenate (R02473, EC 6.3.2.1). Catalysed by pantoate--beta-alanine ligase: panC (K1I37_05275).

Reaction sequence 25:
1) D-Fructose 6-phosphate + D-Glyceraldehyde 3-phosphate <=> D-Erythrose 4-phosphate + D-Xylulose 5-phosphate (R01067, EC 2.2.1.1). Catalysed by transketolase: tkt (K1I37_07290).
2) D-Erythrose 4-phosphate + D-Fructose 6-phosphate <=> Sedoheptulose 7-phosphate + D-Glyceraldehyde 3-phosphate. Sedoheptulose 7-phosphate + D-Glyceraldehyde 3-phosphate <=> D-Erythrose 4-phosphate + D-Fructose 6-phosphate (R08575, EC 2.2.1.2). Catalysed by transaldolase: tal (K1I37_00510), fsa (K1I37_02750), fsa (K1I37_20310).
3) Sedoheptulose 7-phosphate + D-Glyceraldehyde 3-phosphate <=> D-Ribose 5-phosphate + D-Xylulose 5-phosphate (R01641, EC 2.2.1.1). Catalysed by transketolase: tkt.
4) D-Xylulose 5-phosphate <=> D-Ribulose 5-phosphate. D-Ribulose 5-phosphate <=> D-Xylulose 5-phosphate (R01529, EC 5.1.3.1). Catalysed by ribulose-phosphate 3-epimerase: rpe (K1I37_09370), K1I37_19435.
5) D-Ribulose 5-phosphate <=> D-Ribose 5-phosphate. D-Ribose 5-phosphate <=> D-Ribulose 5-phosphate (R01056, EC 5.3.1.6). Catalysed by ribose 5-phosphate isomerase A: rpiA (K1I37_12800); ribose 5-phosphate isomerase B: rpiB (K1I37_00495).

Reaction sequence 26:
1) Pantothenate <=> D-4'-Phosphopantothenate. ATP + Pantothenate <=> ADP + D-4'-Phosphopantothenate (R03018, EC 2.7.1.33). Catalysed by type I pantothenate kinase: coaA (K1I37_17295); type III pantothenate kinase: K1I37_01465.

The pathway described above: Metabolic pathways - Alicyclobacillus acidoterrestris
KEGG pathway aaco01100
